Cardiolipin Biosynthesis CL(14:0/16:0/16:0/20:4(8Z,11Z,14Z,17Z)) (SMP0082806, PW083824)

Organism: Caenorhabditis elegans
Category: Metabolic

Reactions and transport:
1. NADH + Dihydroxyacetone phosphate + Hydrogen Ion => NAD + Glycerol 3-phosphate; enzyme: Glycerol-3-phosphate dehydrogenase [NAD(+)], cytoplasmic (gpdh-2)
2. Tetradecanoyl-CoA + Glycerol 3-phosphate => Coenzyme A + LPA(14:0/0:0); enzyme: Probable glycerol-3-phosphate acyltransferase, mitochondrial (acl-6)
3. Palmityl-CoA + LPA(14:0/0:0) => Coenzyme A + PA(14:0/16:0); enzyme: Putative 1-acyl-sn-glycerol-3-phosphate acyltransferase acl-1 (acl-1)
4. Transport: PA(14:0/16:0) [Mitochondrial Outer Membrane] => PA(14:0/16:0) [Mitochondrial Inner Membrane]
5. Cytidine triphosphate + PA(14:0/16:0) => CDP-DG(14:0/16:0) + Pyrophosphate; enzyme: Phosphatidate cytidylyltransferase (cdgs-1); EC 2.7.7.41
6. CDP-DG(14:0/16:0) + Glycerol 3-phosphate => PGP(14:0/16:0) + Cytidine monophosphate; enzyme: CDP-diacylglycerol--glycerol-3-phosphate 3-phosphatidyltransferase (pgs-1); EC 2.7.8.5
7. PGP(14:0/16:0) + Water => PG(14:0/16:0) + Phosphate; enzyme: Uncharacterized protein (F13D11.3)
8. CDP-DG(16:0/20:4(8Z,11Z,14Z,17Z)) + PG(14:0/16:0) => Cytidine monophosphate + CL(14:0/16:0/16:0/20:4(8Z,11Z,14Z,17Z)); enzyme: Probable cardiolipin synthase (CMP-forming) (crls-1)

Linked pathways:
Glycolysis via Dihydroxyacetone phosphate

Proteins:
Probable glycerol-3-phosphate dehydrogenase 2 (gpdh-2, P34517); Probable cardiolipin synthase (CMP-forming) (crls-1, O01916); Uncharacterized protein (F13D11.3, Q19388); CDP-diacylglycerol--glycerol-3-phosphate 3-phosphatidyltransferase (pgs-1, Q9BL79); Phosphatidate cytidylyltransferase (cdgs-1, P53439); Putative 1-acyl-sn-glycerol-3-phosphate acyltransferase acl-1 (acl-1, Q93841); Probable glycerol-3-phosphate acyltransferase, mitochondrial (acl-6, Q22949)

Metabolites:
CDP-DG(14:0/16:0); CDP-DG(16:0/20:4(8Z,11Z,14Z,17Z)); CL(14:0/16:0/16:0/20:4(8Z,11Z,14Z,17Z)); Coenzyme A; Cytidine monophosphate; Cytidine triphosphate; Dihydroxyacetone phosphate; Glycerol 3-phosphate; Hydrogen Ion; LPA(14:0/0:0); NAD; NADH; PA(14:0/16:0); PG(14:0/16:0); PGP(14:0/16:0); Palmityl-CoA; Phosphate; Pyrophosphate; Tetradecanoyl-CoA; Water

Summary:
Cardiolipin (CL) is an important component of the inner mitochondrial membrane where it constitutes about 20% of the total lipid composition. It is essential for the optimal function of numerous enzymes that are involved in mitochondrial energy metabolism (Wikipedia). Cardiolipin biosynthesis occurs mainly in the mitochondria, but there also exists an alternative synthesis route for CDP-diacylglycerol that takes place in the endoplasmic reticulum. This second route may supplement this pathway. All membrane-localized enzymes are coloured dark green in the image. First, dihydroxyacetone phosphate (or glycerone phosphate) from glycolysis is used by the cytosolic enzyme glycerol-3-phosphate dehydrogenase [NAD(+)] to synthesize sn-glycerol 3-phosphate. Second, the mitochondrial outer membrane enzyme glycerol-3-phosphate acyltransferase esterifies an acyl-group to the sn-1 position of sn-glycerol 3-phosphate to form 1-acyl-sn-glycerol 3-phosphate (lysophosphatidic acid or LPA). Third, the enzyme 1-acyl-sn-glycerol-3-phosphate acyltransferase converts LPA into phosphatidic acid (PA or 1,2-diacyl-sn-glycerol 3-phosphate) by esterifying an acyl-group to the sn-2 position of the glycerol backbone. PA is then transferred to the inner mitochondrial membrane to continue cardiolipin synthesis. Fourth, magnesium-dependent phosphatidate cytidylyltransferase catalyzes the conversion of PA into CDP-diacylglycerol. Fifth, CDP-diacylglycerol--glycerol-3-phosphate 3-phosphatidyltransferase synthesizes phosphatidylglycerophosphate (PGP). Sixth, phosphatidylglycerophosphatase and protein-tyrosine phosphatase dephosphorylates PGP to form phosphatidylglycerol (PG). Last, cardiolipin synthase catalyzes the synthesis of cardiolipin by transferring a phosphatidyl group from a second CDP-diacylglycerol to PG.

References:
PMID 22409430, PMID 28978773, PMID 26121959